Transport reactions in Homo sapiens (part 3 of 20)
Subsystem of Generic genome-scale metabolic model of Homo sapiens (saracardoso/Metabolic_Models), a genome-scale metabolic model of Homo sapiens. It holds 4035 reactions and 586 genes.

318. HMR_6142
   20-hydroxy-arachidonate [cytosol] + glutathionyl-leukotriene C4 [extracellular] + HCO3- [extracellular] <-> 20-hydroxy-arachidonate [extracellular] + glutathionyl-leukotriene C4 [cytosol] + HCO3- [cytosol]
   Genes: SLCO1B1
   Evidence: PMID 14579113, 11076396
   MetaNetX MNXR106133

319. HMR_6143
   20-hydroxy-arachidonate [cytosol] + HCO3- [extracellular] + S-glutathionyl-2-4-dinitrobenzene [extracellular] <-> 20-hydroxy-arachidonate [extracellular] + HCO3- [cytosol] + S-glutathionyl-2-4-dinitrobenzene [cytosol]
   Genes: SLCO1B1
   Evidence: PMID 14579113, 11076396
   MetaNetX MNXR106134

320. HMR_6144
   20-hydroxy-arachidonate [cytosol] + HCO3- [extracellular] + S-glutathionyl-ethacrynic acid [extracellular] <-> 20-hydroxy-arachidonate [extracellular] + HCO3- [cytosol] + S-glutathionyl-ethacrynic acid [cytosol]
   Genes: SLCO1B1
   Evidence: PMID 14579113, 11076396
   MetaNetX MNXR106135

321. HMR_6220
   20-hydroxy-arachidonate [cytosol] + GSH [extracellular] + HCO3- [extracellular] <-> 20-hydroxy-arachidonate [extracellular] + GSH [cytosol] + HCO3- [cytosol]
   Genes: SLCO2A1
   Evidence: PMID 11076394, 11076396, 14579113
   MetaNetX MNXR106212

322. HMR_6252
   20-hydroxy-arachidonate [cytosol] <-> 20-hydroxy-arachidonate [extracellular]
   Evidence: PMID 12883891, 12856180, 11023036, 1554704, 18021224, 4553030, 793184, 8725559, 8781017, 12739169
   MetaNetX MNXR106235

323. HMR_8771
   ATP [cytosol] + GSH [cytosol] + H2O [cytosol] -> ADP [cytosol] + GSH [mitochondria] + H+ [cytosol] + Pi [cytosol]
   MetaNetX MNXR100447

324. HMR_5442
   ATP [cytosol] + GSH [cytosol] + H2O [cytosol] -> ADP [cytosol] + GSH [extracellular] + H+ [cytosol] + Pi [cytosol]
   Genes: ABCC5
   MetaNetX MNXR100447

325. HMR_6214
   GSH [cytosol] + HCO3- [cytosol] + noradrenaline [extracellular] <-> GSH [extracellular] + HCO3- [extracellular] + noradrenaline [cytosol]
   Genes: SLCO1A2 and SLCO1B3
   Evidence: PMID 14579113
   MetaNetX MNXR106206

326. HMR_6215
   GSH [cytosol] + HCO3- [cytosol] + serotonin [extracellular] <-> GSH [extracellular] + HCO3- [extracellular] + serotonin [cytosol]
   Genes: SLCO1A2 and SLCO1B3
   Evidence: PMID 14579113
   MetaNetX MNXR106207

327. HMR_6219
   GSH [cytosol] + HCO3- [cytosol] + LTD4 [extracellular] <-> GSH [extracellular] + HCO3- [extracellular] + LTD4 [cytosol]
   Genes: SLCO2A1
   Evidence: PMID 11076394, 11076396, 14579113
   MetaNetX MNXR106211

328. HMR_6221
   GSH [cytosol] + HCO3- [cytosol] + leukotriene A4 [extracellular] <-> GSH [extracellular] + HCO3- [extracellular] + leukotriene A4 [cytosol]
   Genes: SLCO2A1
   Evidence: PMID 11076394, 11076396, 14579113
   MetaNetX MNXR106213

329. HMR_6222
   GSH [cytosol] + HCO3- [cytosol] + leukotriene B4 [extracellular] <-> GSH [extracellular] + HCO3- [extracellular] + leukotriene B4 [cytosol]
   Genes: SLCO2A1
   Evidence: PMID 11076394, 11076396, 14579113
   MetaNetX MNXR106214

330. HMR_6223
   GSH [cytosol] + HCO3- [cytosol] + leukotriene F4 [extracellular] <-> GSH [extracellular] + HCO3- [extracellular] + leukotriene F4 [cytosol]
   Genes: SLCO2A1
   Evidence: PMID 11076394, 11076396, 14579113
   MetaNetX MNXR106215

331. HMR_6224
   GSH [cytosol] + HCO3- [cytosol] + prostaglandin A1 [extracellular] <-> GSH [extracellular] + HCO3- [extracellular] + prostaglandin A1 [cytosol]
   Genes: SLCO2A1
   Evidence: PMID 11076394, 11076396, 14579113
   MetaNetX MNXR106216

332. HMR_6225
   GSH [cytosol] + HCO3- [cytosol] + prostaglandin A2 [extracellular] <-> GSH [extracellular] + HCO3- [extracellular] + prostaglandin A2 [cytosol]
   Genes: SLCO2A1
   Evidence: PMID 11076394, 11076396, 14579113
   MetaNetX MNXR106217

333. HMR_6226
   GSH [cytosol] + HCO3- [cytosol] + prostaglandin B1 [extracellular] <-> GSH [extracellular] + HCO3- [extracellular] + prostaglandin B1 [cytosol]
   Genes: SLCO2A1
   Evidence: PMID 11076394, 11076396, 14579113
   MetaNetX MNXR106218

334. HMR_6227
   GSH [cytosol] + HCO3- [cytosol] + prostaglandin B2 [extracellular] <-> GSH [extracellular] + HCO3- [extracellular] + prostaglandin B2 [cytosol]
   Genes: SLCO2A1
   Evidence: PMID 11076394, 11076396, 14579113
   MetaNetX MNXR106219

335. HMR_6228
   GSH [cytosol] + HCO3- [cytosol] + prostaglandin C1 [extracellular] <-> GSH [extracellular] + HCO3- [extracellular] + prostaglandin C1 [cytosol]
   Genes: SLCO2A1
   Evidence: PMID 11076394, 11076396, 14579113
   MetaNetX MNXR106220

336. HMR_6229
   GSH [cytosol] + HCO3- [cytosol] + prostaglandin C2 [extracellular] <-> GSH [extracellular] + HCO3- [extracellular] + prostaglandin C2 [cytosol]
   Genes: SLCO2A1
   Evidence: PMID 11076394, 11076396, 14579113
   MetaNetX MNXR106221

337. HMR_6230
   GSH [cytosol] + HCO3- [cytosol] + prostaglandin D1 [extracellular] <-> GSH [extracellular] + HCO3- [extracellular] + prostaglandin D1 [cytosol]
   Genes: SLCO2A1
   Evidence: PMID 11076394, 11076396, 14579113
   MetaNetX MNXR106222

338. HMR_6231
   GSH [cytosol] + HCO3- [cytosol] + prostaglandin D2 [extracellular] <-> GSH [extracellular] + HCO3- [extracellular] + prostaglandin D2 [cytosol]
   Genes: SLCO2A1
   Evidence: PMID 11076394, 11076396, 14579113
   MetaNetX MNXR106223

339. HMR_6232
   GSH [cytosol] + HCO3- [cytosol] + prostaglandin D3 [extracellular] <-> GSH [extracellular] + HCO3- [extracellular] + prostaglandin D3 [cytosol]
   Genes: SLCO2A1
   Evidence: PMID 11076394, 11076396, 14579113
   MetaNetX MNXR106224

340. HMR_6233
   GSH [cytosol] + HCO3- [cytosol] + prostaglandin E1 [extracellular] <-> GSH [extracellular] + HCO3- [extracellular] + prostaglandin E1 [cytosol]
   Genes: SLCO2A1
   Evidence: PMID 11076394, 11076396, 14579113
   MetaNetX MNXR106225

341. HMR_6234
   GSH [cytosol] + HCO3- [cytosol] + prostaglandin E3 [extracellular] <-> GSH [extracellular] + HCO3- [extracellular] + prostaglandin E3 [cytosol]
   Genes: SLCO2A1
   Evidence: PMID 11076394, 11076396, 14579113
   MetaNetX MNXR106226

342. HMR_6235
   GSH [cytosol] + HCO3- [cytosol] + prostaglandin F1alpha [extracellular] <-> GSH [extracellular] + HCO3- [extracellular] + prostaglandin F1alpha [cytosol]
   Genes: SLCO2A1
   Evidence: PMID 11076394, 11076396, 14579113
   MetaNetX MNXR106227

343. HMR_6236
   GSH [cytosol] + HCO3- [cytosol] + prostaglandin F2alpha [extracellular] <-> GSH [extracellular] + HCO3- [extracellular] + prostaglandin F2alpha [cytosol]
   Genes: SLCO2A1
   Evidence: PMID 11076394, 11076396, 14579113
   MetaNetX MNXR106228

344. HMR_6237
   GSH [cytosol] + HCO3- [cytosol] + prostaglandin F2beta [extracellular] <-> GSH [extracellular] + HCO3- [extracellular] + prostaglandin F2beta [cytosol]
   Genes: SLCO2A1
   Evidence: PMID 11076394, 11076396, 14579113
   MetaNetX MNXR106229

345. HMR_6238
   GSH [cytosol] + HCO3- [cytosol] + prostaglandin G2 [extracellular] <-> GSH [extracellular] + HCO3- [extracellular] + prostaglandin G2 [cytosol]
   Genes: SLCO2A1
   Evidence: PMID 11076394, 11076396, 14579113
   MetaNetX MNXR106230

346. HMR_6239
   GSH [cytosol] + HCO3- [cytosol] + prostaglandin H2 [extracellular] <-> GSH [extracellular] + HCO3- [extracellular] + prostaglandin H2 [cytosol]
   Genes: SLCO2A1
   Evidence: PMID 11076394, 11076396, 14579113
   MetaNetX MNXR106231

347. HMR_6240
   GSH [cytosol] + HCO3- [cytosol] + prostaglandin I2 [extracellular] <-> GSH [extracellular] + HCO3- [extracellular] + prostaglandin I2 [cytosol]
   Genes: SLCO2A1
   Evidence: PMID 11076394, 11076396, 14579113
   MetaNetX MNXR106232

348. Resistance-Nodulation-Cell Division (Rnd) Tcdb:2.A.60.1.2
   GSH [cytosol] + HCO3- [cytosol] + 10-HETE [extracellular] <-> 10-HETE [cytosol] + GSH [extracellular] + HCO3- [extracellular]
   Genes: SLCO2A1
   Evidence: PMID 11076394, 11076396, 14579113
   MetaNetX MNXR106212

349. Organic Anion Transporter 5 Utilized Transport
   10-HETE [extracellular] <-> 10-HETE [cytosol]
   Genes: SLC22A10
   Evidence: PMID 11023036, 12739169, 12856180, 12883891, 1554704, 18021224, 4553030, 793184, 8725559, 8781017
   MetaNetX MNXR106235

350. Transport of W-Hydroxyl Arachidonic Acid, Active Transport
   10-HETE [cytosol] + ATP [cytosol] + H2O [cytosol] -> ADP [cytosol] + H+ [cytosol] + Pi [cytosol] + 10-HETE [extracellular]
   Evidence: PMID 24653705, 9831619, 5555776, 23104810

351. Resistance-Nodulation-Cell Division (Rnd) Tcdb:2.A.60.1.5
   glutathionyl-leukotriene C4 [cytosol] + HCO3- [cytosol] + 10-HETE [extracellular] -> 10-HETE [cytosol] + glutathionyl-leukotriene C4 [extracellular] + HCO3- [extracellular]
   Genes: SLCO1B1
   Evidence: PMID 11076396, 14579113
   MetaNetX MNXR106133

352. Transport of W-Hydroxyl Arachidonic Acid, Diffusion
   10-HETE [cytosol] <-> 10-HETE [extracellular]

353. Resistance-Nodulation-Cell Division (Rnd) Tcdb:2.A.60.1.5
   HCO3- [cytosol] + S-glutathionyl-2-4-dinitrobenzene [cytosol] + 10-HETE [extracellular] -> 10-HETE [cytosol] + HCO3- [extracellular] + S-glutathionyl-2-4-dinitrobenzene [extracellular]
   Genes: SLCO1B1
   Evidence: PMID 11076396, 14579113
   MetaNetX MNXR106134

354. HMR_6140
   HCO3- [cytosol] + LTD4 [extracellular] + S-glutathionyl-2-4-dinitrobenzene [cytosol] <-> HCO3- [extracellular] + LTD4 [cytosol] + S-glutathionyl-2-4-dinitrobenzene [extracellular]
   Genes: SLCO1B1
   Evidence: PMID 14579113, 11076396
   MetaNetX MNXR106131

355. HMR_6141
   HCO3- [cytosol] + LTD4 [extracellular] + S-glutathionyl-ethacrynic acid [cytosol] <-> HCO3- [extracellular] + LTD4 [cytosol] + S-glutathionyl-ethacrynic acid [extracellular]
   Genes: SLCO1B1
   Evidence: PMID 14579113, 11076396
   MetaNetX MNXR106132

356. HMR_6145
   glutathionyl-leukotriene C4 [cytosol] + HCO3- [cytosol] + thromboxane B2 [extracellular] <-> glutathionyl-leukotriene C4 [extracellular] + HCO3- [extracellular] + thromboxane B2 [cytosol]
   Genes: SLCO1B1
   Evidence: PMID 14579113, 11076396
   MetaNetX MNXR106136

357. HMR_6148
   glutathionyl-leukotriene C4 [cytosol] + HCO3- [cytosol] + leukotriene A4 [extracellular] <-> glutathionyl-leukotriene C4 [extracellular] + HCO3- [extracellular] + leukotriene A4 [cytosol]
   Genes: SLCO1B1
   Evidence: PMID 14579113, 11076396
   MetaNetX MNXR106139

358. HMR_6151
   glutathionyl-leukotriene C4 [cytosol] + HCO3- [cytosol] + leukotriene B4 [extracellular] <-> glutathionyl-leukotriene C4 [extracellular] + HCO3- [extracellular] + leukotriene B4 [cytosol]
   Genes: SLCO1B1
   Evidence: PMID 14579113, 11076396
   MetaNetX MNXR106142

359. HMR_6154
   glutathionyl-leukotriene C4 [cytosol] + HCO3- [cytosol] + leukotriene E4 [extracellular] <-> glutathionyl-leukotriene C4 [extracellular] + HCO3- [extracellular] + leukotriene E4 [cytosol]
   Genes: SLCO1B1
   Evidence: PMID 14579113, 11076396
   MetaNetX MNXR106145

360. HMR_6157
   glutathionyl-leukotriene C4 [cytosol] + HCO3- [cytosol] + leukotriene F4 [extracellular] <-> glutathionyl-leukotriene C4 [extracellular] + HCO3- [extracellular] + leukotriene F4 [cytosol]
   Genes: SLCO1B1
   Evidence: PMID 14579113, 11076396
   MetaNetX MNXR106148

361. HMR_6163
   glutathionyl-leukotriene C4 [cytosol] + HCO3- [cytosol] + prostaglandin A1 [extracellular] <-> glutathionyl-leukotriene C4 [extracellular] + HCO3- [extracellular] + prostaglandin A1 [cytosol]
   Genes: SLCO1B1
   Evidence: PMID 14579113, 11076396
   MetaNetX MNXR106154

362. HMR_6166
   glutathionyl-leukotriene C4 [cytosol] + HCO3- [cytosol] + prostaglandin A2 [extracellular] <-> glutathionyl-leukotriene C4 [extracellular] + HCO3- [extracellular] + prostaglandin A2 [cytosol]
   Genes: SLCO1B1
   Evidence: PMID 14579113, 11076396
   MetaNetX MNXR106157

363. HMR_6169
   glutathionyl-leukotriene C4 [cytosol] + HCO3- [cytosol] + prostaglandin B1 [extracellular] <-> glutathionyl-leukotriene C4 [extracellular] + HCO3- [extracellular] + prostaglandin B1 [cytosol]
   Genes: SLCO1B1
   Evidence: PMID 14579113, 11076396
   MetaNetX MNXR106160

364. HMR_6172
   glutathionyl-leukotriene C4 [cytosol] + HCO3- [cytosol] + prostaglandin B2 [extracellular] <-> glutathionyl-leukotriene C4 [extracellular] + HCO3- [extracellular] + prostaglandin B2 [cytosol]
   Genes: SLCO1B1
   Evidence: PMID 14579113, 11076396
   MetaNetX MNXR106163

365. HMR_6175
   glutathionyl-leukotriene C4 [cytosol] + HCO3- [cytosol] + prostaglandin C1 [extracellular] <-> glutathionyl-leukotriene C4 [extracellular] + HCO3- [extracellular] + prostaglandin C1 [cytosol]
   Genes: SLCO1B1
   Evidence: PMID 14579113, 11076396
   MetaNetX MNXR106166

366. HMR_6178
   glutathionyl-leukotriene C4 [cytosol] + HCO3- [cytosol] + prostaglandin C2 [extracellular] <-> glutathionyl-leukotriene C4 [extracellular] + HCO3- [extracellular] + prostaglandin C2 [cytosol]
   Genes: SLCO1B1
   Evidence: PMID 14579113, 11076396
   MetaNetX MNXR106169

367. HMR_6181
   glutathionyl-leukotriene C4 [cytosol] + HCO3- [cytosol] + prostaglandin D1 [extracellular] <-> glutathionyl-leukotriene C4 [extracellular] + HCO3- [extracellular] + prostaglandin D1 [cytosol]
   Genes: SLCO1B1
   Evidence: PMID 14579113, 11076396
   MetaNetX MNXR106172

368. HMR_6184
   glutathionyl-leukotriene C4 [cytosol] + HCO3- [cytosol] + prostaglandin D2 [extracellular] <-> glutathionyl-leukotriene C4 [extracellular] + HCO3- [extracellular] + prostaglandin D2 [cytosol]
   Genes: SLCO1B1
   Evidence: PMID 14579113, 11076396
   MetaNetX MNXR106175

369. HMR_6187
   glutathionyl-leukotriene C4 [cytosol] + HCO3- [cytosol] + prostaglandin D3 [extracellular] <-> glutathionyl-leukotriene C4 [extracellular] + HCO3- [extracellular] + prostaglandin D3 [cytosol]
   Genes: SLCO1B1
   Evidence: PMID 14579113, 11076396
   MetaNetX MNXR106178

370. HMR_6190
   glutathionyl-leukotriene C4 [cytosol] + HCO3- [cytosol] + prostaglandin E1 [extracellular] <-> glutathionyl-leukotriene C4 [extracellular] + HCO3- [extracellular] + prostaglandin E1 [cytosol]
   Genes: SLCO1B1
   Evidence: PMID 14579113, 11076396
   MetaNetX MNXR106181

371. HMR_6193
   glutathionyl-leukotriene C4 [cytosol] + HCO3- [cytosol] + prostaglandin E3 [extracellular] <-> glutathionyl-leukotriene C4 [extracellular] + HCO3- [extracellular] + prostaglandin E3 [cytosol]
   Genes: SLCO1B1
   Evidence: PMID 14579113, 11076396
   MetaNetX MNXR106184

372. HMR_6196
   glutathionyl-leukotriene C4 [cytosol] + HCO3- [cytosol] + prostaglandin F1alpha [extracellular] <-> glutathionyl-leukotriene C4 [extracellular] + HCO3- [extracellular] + prostaglandin F1alpha [cytosol]
   Genes: SLCO1B1
   Evidence: PMID 14579113, 11076396
   MetaNetX MNXR106187

373. HMR_6199
   glutathionyl-leukotriene C4 [cytosol] + HCO3- [cytosol] + prostaglandin F2alpha [extracellular] <-> glutathionyl-leukotriene C4 [extracellular] + HCO3- [extracellular] + prostaglandin F2alpha [cytosol]
   Genes: SLCO1B1
   Evidence: PMID 14579113, 11076396
   MetaNetX MNXR106190

374. HMR_6202
   glutathionyl-leukotriene C4 [cytosol] + HCO3- [cytosol] + prostaglandin F2beta [extracellular] <-> glutathionyl-leukotriene C4 [extracellular] + HCO3- [extracellular] + prostaglandin F2beta [cytosol]
   Genes: SLCO1B1
   Evidence: PMID 14579113, 11076396
   MetaNetX MNXR106193

375. HMR_6205
   glutathionyl-leukotriene C4 [cytosol] + HCO3- [cytosol] + prostaglandin G2 [extracellular] <-> glutathionyl-leukotriene C4 [extracellular] + HCO3- [extracellular] + prostaglandin G2 [cytosol]
   Genes: SLCO1B1
   Evidence: PMID 14579113, 11076396
   MetaNetX MNXR106196

376. HMR_6208
   glutathionyl-leukotriene C4 [cytosol] + HCO3- [cytosol] + prostaglandin H2 [extracellular] <-> glutathionyl-leukotriene C4 [extracellular] + HCO3- [extracellular] + prostaglandin H2 [cytosol]
   Genes: SLCO1B1
   Evidence: PMID 14579113, 11076396
   MetaNetX MNXR106199

377. HMR_6211
   glutathionyl-leukotriene C4 [cytosol] + HCO3- [cytosol] + prostaglandin I2 [extracellular] <-> glutathionyl-leukotriene C4 [extracellular] + HCO3- [extracellular] + prostaglandin I2 [cytosol]
   Genes: SLCO1B1
   Evidence: PMID 14579113, 11076396
   MetaNetX MNXR106202

378. HMR_6146
   HCO3- [cytosol] + S-glutathionyl-2-4-dinitrobenzene [cytosol] + thromboxane B2 [extracellular] <-> HCO3- [extracellular] + S-glutathionyl-2-4-dinitrobenzene [extracellular] + thromboxane B2 [cytosol]
   Genes: SLCO1B1
   Evidence: PMID 14579113, 11076396
   MetaNetX MNXR106137

379. HMR_6147
   HCO3- [cytosol] + S-glutathionyl-ethacrynic acid [cytosol] + thromboxane B2 [extracellular] <-> HCO3- [extracellular] + S-glutathionyl-ethacrynic acid [extracellular] + thromboxane B2 [cytosol]
   Genes: SLCO1B1
   Evidence: PMID 14579113, 11076396
   MetaNetX MNXR106138

380. HMR_6149
   HCO3- [cytosol] + leukotriene A4 [extracellular] + S-glutathionyl-2-4-dinitrobenzene [cytosol] <-> HCO3- [extracellular] + leukotriene A4 [cytosol] + S-glutathionyl-2-4-dinitrobenzene [extracellular]
   Genes: SLCO1B1
   Evidence: PMID 14579113, 11076396
   MetaNetX MNXR106140

381. HMR_6150
   HCO3- [cytosol] + leukotriene A4 [extracellular] + S-glutathionyl-ethacrynic acid [cytosol] <-> HCO3- [extracellular] + leukotriene A4 [cytosol] + S-glutathionyl-ethacrynic acid [extracellular]
   Genes: SLCO1B1
   Evidence: PMID 14579113, 11076396
   MetaNetX MNXR106141

382. HMR_6152
   HCO3- [cytosol] + leukotriene B4 [extracellular] + S-glutathionyl-2-4-dinitrobenzene [cytosol] <-> HCO3- [extracellular] + leukotriene B4 [cytosol] + S-glutathionyl-2-4-dinitrobenzene [extracellular]
   Genes: SLCO1B1
   Evidence: PMID 14579113, 11076396
   MetaNetX MNXR106143

383. HMR_6153
   HCO3- [cytosol] + leukotriene B4 [extracellular] + S-glutathionyl-ethacrynic acid [cytosol] <-> HCO3- [extracellular] + leukotriene B4 [cytosol] + S-glutathionyl-ethacrynic acid [extracellular]
   Genes: SLCO1B1
   Evidence: PMID 14579113, 11076396
   MetaNetX MNXR106144

384. HMR_6155
   HCO3- [cytosol] + leukotriene E4 [extracellular] + S-glutathionyl-2-4-dinitrobenzene [cytosol] <-> HCO3- [extracellular] + leukotriene E4 [cytosol] + S-glutathionyl-2-4-dinitrobenzene [extracellular]
   Genes: SLCO1B1
   Evidence: PMID 14579113, 11076396
   MetaNetX MNXR106146

385. HMR_6156
   HCO3- [cytosol] + leukotriene E4 [extracellular] + S-glutathionyl-ethacrynic acid [cytosol] <-> HCO3- [extracellular] + leukotriene E4 [cytosol] + S-glutathionyl-ethacrynic acid [extracellular]
   Genes: SLCO1B1
   Evidence: PMID 14579113, 11076396
   MetaNetX MNXR106147

386. HMR_6158
   HCO3- [cytosol] + leukotriene F4 [extracellular] + S-glutathionyl-2-4-dinitrobenzene [cytosol] <-> HCO3- [extracellular] + leukotriene F4 [cytosol] + S-glutathionyl-2-4-dinitrobenzene [extracellular]
   Genes: SLCO1B1
   Evidence: PMID 14579113, 11076396
   MetaNetX MNXR106149

387. HMR_6159
   HCO3- [cytosol] + leukotriene F4 [extracellular] + S-glutathionyl-ethacrynic acid [cytosol] <-> HCO3- [extracellular] + leukotriene F4 [cytosol] + S-glutathionyl-ethacrynic acid [extracellular]
   Genes: SLCO1B1
   Evidence: PMID 14579113, 11076396
   MetaNetX MNXR106150

388. HMR_6164
   HCO3- [cytosol] + prostaglandin A1 [extracellular] + S-glutathionyl-2-4-dinitrobenzene [cytosol] <-> HCO3- [extracellular] + prostaglandin A1 [cytosol] + S-glutathionyl-2-4-dinitrobenzene [extracellular]
   Genes: SLCO1B1
   Evidence: PMID 14579113, 11076396
   MetaNetX MNXR106155

389. HMR_6165
   HCO3- [cytosol] + prostaglandin A1 [extracellular] + S-glutathionyl-ethacrynic acid [cytosol] <-> HCO3- [extracellular] + prostaglandin A1 [cytosol] + S-glutathionyl-ethacrynic acid [extracellular]
   Genes: SLCO1B1
   Evidence: PMID 14579113, 11076396
   MetaNetX MNXR106156

390. HMR_6167
   HCO3- [cytosol] + prostaglandin A2 [extracellular] + S-glutathionyl-2-4-dinitrobenzene [cytosol] <-> HCO3- [extracellular] + prostaglandin A2 [cytosol] + S-glutathionyl-2-4-dinitrobenzene [extracellular]
   Genes: SLCO1B1
   Evidence: PMID 14579113, 11076396
   MetaNetX MNXR106158

391. HMR_6168
   HCO3- [cytosol] + prostaglandin A2 [extracellular] + S-glutathionyl-ethacrynic acid [cytosol] <-> HCO3- [extracellular] + prostaglandin A2 [cytosol] + S-glutathionyl-ethacrynic acid [extracellular]
   Genes: SLCO1B1
   Evidence: PMID 14579113, 11076396
   MetaNetX MNXR106159

392. HMR_6170
   HCO3- [cytosol] + prostaglandin B1 [extracellular] + S-glutathionyl-2-4-dinitrobenzene [cytosol] <-> HCO3- [extracellular] + prostaglandin B1 [cytosol] + S-glutathionyl-2-4-dinitrobenzene [extracellular]
   Genes: SLCO1B1
   Evidence: PMID 14579113, 11076396
   MetaNetX MNXR106161

393. HMR_6171
   HCO3- [cytosol] + prostaglandin B1 [extracellular] + S-glutathionyl-ethacrynic acid [cytosol] <-> HCO3- [extracellular] + prostaglandin B1 [cytosol] + S-glutathionyl-ethacrynic acid [extracellular]
   Genes: SLCO1B1
   Evidence: PMID 14579113, 11076396
   MetaNetX MNXR106162

394. HMR_6173
   HCO3- [cytosol] + prostaglandin B2 [extracellular] + S-glutathionyl-2-4-dinitrobenzene [cytosol] <-> HCO3- [extracellular] + prostaglandin B2 [cytosol] + S-glutathionyl-2-4-dinitrobenzene [extracellular]
   Genes: SLCO1B1
   Evidence: PMID 14579113, 11076396
   MetaNetX MNXR106164

395. HMR_6174
   HCO3- [cytosol] + prostaglandin B2 [extracellular] + S-glutathionyl-ethacrynic acid [cytosol] <-> HCO3- [extracellular] + prostaglandin B2 [cytosol] + S-glutathionyl-ethacrynic acid [extracellular]
   Genes: SLCO1B1
   Evidence: PMID 14579113, 11076396
   MetaNetX MNXR106165

396. HMR_6176
   HCO3- [cytosol] + prostaglandin C1 [extracellular] + S-glutathionyl-2-4-dinitrobenzene [cytosol] <-> HCO3- [extracellular] + prostaglandin C1 [cytosol] + S-glutathionyl-2-4-dinitrobenzene [extracellular]
   Genes: SLCO1B1
   Evidence: PMID 14579113, 11076396
   MetaNetX MNXR106167

397. HMR_6177
   HCO3- [cytosol] + prostaglandin C1 [extracellular] + S-glutathionyl-ethacrynic acid [cytosol] <-> HCO3- [extracellular] + prostaglandin C1 [cytosol] + S-glutathionyl-ethacrynic acid [extracellular]
   Genes: SLCO1B1
   Evidence: PMID 14579113, 11076396
   MetaNetX MNXR106168

398. HMR_6179
   HCO3- [cytosol] + prostaglandin C2 [extracellular] + S-glutathionyl-2-4-dinitrobenzene [cytosol] <-> HCO3- [extracellular] + prostaglandin C2 [cytosol] + S-glutathionyl-2-4-dinitrobenzene [extracellular]
   Genes: SLCO1B1
   Evidence: PMID 14579113, 11076396
   MetaNetX MNXR106170

399. HMR_6180
   HCO3- [cytosol] + prostaglandin C2 [extracellular] + S-glutathionyl-ethacrynic acid [cytosol] <-> HCO3- [extracellular] + prostaglandin C2 [cytosol] + S-glutathionyl-ethacrynic acid [extracellular]
   Genes: SLCO1B1
   Evidence: PMID 14579113, 11076396
   MetaNetX MNXR106171

400. HMR_6182
   HCO3- [cytosol] + prostaglandin D1 [extracellular] + S-glutathionyl-2-4-dinitrobenzene [cytosol] <-> HCO3- [extracellular] + prostaglandin D1 [cytosol] + S-glutathionyl-2-4-dinitrobenzene [extracellular]
   Genes: SLCO1B1
   Evidence: PMID 14579113, 11076396
   MetaNetX MNXR106173

401. HMR_6183
   HCO3- [cytosol] + prostaglandin D1 [extracellular] + S-glutathionyl-ethacrynic acid [cytosol] <-> HCO3- [extracellular] + prostaglandin D1 [cytosol] + S-glutathionyl-ethacrynic acid [extracellular]
   Genes: SLCO1B1
   Evidence: PMID 14579113, 11076396
   MetaNetX MNXR106174

402. HMR_6185
   HCO3- [cytosol] + prostaglandin D2 [extracellular] + S-glutathionyl-2-4-dinitrobenzene [cytosol] <-> HCO3- [extracellular] + prostaglandin D2 [cytosol] + S-glutathionyl-2-4-dinitrobenzene [extracellular]
   Genes: SLCO1B1
   Evidence: PMID 14579113, 11076396
   MetaNetX MNXR106176

403. HMR_6186
   HCO3- [cytosol] + prostaglandin D2 [extracellular] + S-glutathionyl-ethacrynic acid [cytosol] <-> HCO3- [extracellular] + prostaglandin D2 [cytosol] + S-glutathionyl-ethacrynic acid [extracellular]
   Genes: SLCO1B1
   Evidence: PMID 14579113, 11076396
   MetaNetX MNXR106177

404. HMR_6188
   HCO3- [cytosol] + prostaglandin D3 [extracellular] + S-glutathionyl-2-4-dinitrobenzene [cytosol] <-> HCO3- [extracellular] + prostaglandin D3 [cytosol] + S-glutathionyl-2-4-dinitrobenzene [extracellular]
   Genes: SLCO1B1
   Evidence: PMID 14579113, 11076396
   MetaNetX MNXR106179

405. HMR_6189
   HCO3- [cytosol] + prostaglandin D3 [extracellular] + S-glutathionyl-ethacrynic acid [cytosol] <-> HCO3- [extracellular] + prostaglandin D3 [cytosol] + S-glutathionyl-ethacrynic acid [extracellular]
   Genes: SLCO1B1
   Evidence: PMID 14579113, 11076396
   MetaNetX MNXR106180

406. HMR_6191
   HCO3- [cytosol] + prostaglandin E1 [extracellular] + S-glutathionyl-2-4-dinitrobenzene [cytosol] <-> HCO3- [extracellular] + prostaglandin E1 [cytosol] + S-glutathionyl-2-4-dinitrobenzene [extracellular]
   Genes: SLCO1B1
   Evidence: PMID 14579113, 11076396
   MetaNetX MNXR106182

407. HMR_6192
   HCO3- [cytosol] + prostaglandin E1 [extracellular] + S-glutathionyl-ethacrynic acid [cytosol] <-> HCO3- [extracellular] + prostaglandin E1 [cytosol] + S-glutathionyl-ethacrynic acid [extracellular]
   Genes: SLCO1B1
   Evidence: PMID 14579113, 11076396
   MetaNetX MNXR106183

408. HMR_6194
   HCO3- [cytosol] + prostaglandin E3 [extracellular] + S-glutathionyl-2-4-dinitrobenzene [cytosol] <-> HCO3- [extracellular] + prostaglandin E3 [cytosol] + S-glutathionyl-2-4-dinitrobenzene [extracellular]
   Genes: SLCO1B1
   Evidence: PMID 14579113, 11076396
   MetaNetX MNXR106185

409. HMR_6195
   HCO3- [cytosol] + prostaglandin E3 [extracellular] + S-glutathionyl-ethacrynic acid [cytosol] <-> HCO3- [extracellular] + prostaglandin E3 [cytosol] + S-glutathionyl-ethacrynic acid [extracellular]
   Genes: SLCO1B1
   Evidence: PMID 14579113, 11076396
   MetaNetX MNXR106186

410. HMR_6197
   HCO3- [cytosol] + prostaglandin F1alpha [extracellular] + S-glutathionyl-2-4-dinitrobenzene [cytosol] <-> HCO3- [extracellular] + prostaglandin F1alpha [cytosol] + S-glutathionyl-2-4-dinitrobenzene [extracellular]
   Genes: SLCO1B1
   Evidence: PMID 14579113, 11076396
   MetaNetX MNXR106188

411. HMR_6198
   HCO3- [cytosol] + prostaglandin F1alpha [extracellular] + S-glutathionyl-ethacrynic acid [cytosol] <-> HCO3- [extracellular] + prostaglandin F1alpha [cytosol] + S-glutathionyl-ethacrynic acid [extracellular]
   Genes: SLCO1B1
   Evidence: PMID 14579113, 11076396
   MetaNetX MNXR106189

412. HMR_6200
   HCO3- [cytosol] + prostaglandin F2alpha [extracellular] + S-glutathionyl-2-4-dinitrobenzene [cytosol] <-> HCO3- [extracellular] + prostaglandin F2alpha [cytosol] + S-glutathionyl-2-4-dinitrobenzene [extracellular]
   Genes: SLCO1B1
   Evidence: PMID 14579113, 11076396
   MetaNetX MNXR106191

413. HMR_6201
   HCO3- [cytosol] + prostaglandin F2alpha [extracellular] + S-glutathionyl-ethacrynic acid [cytosol] <-> HCO3- [extracellular] + prostaglandin F2alpha [cytosol] + S-glutathionyl-ethacrynic acid [extracellular]
   Genes: SLCO1B1
   Evidence: PMID 14579113, 11076396
   MetaNetX MNXR106192

414. HMR_6203
   HCO3- [cytosol] + prostaglandin F2beta [extracellular] + S-glutathionyl-2-4-dinitrobenzene [cytosol] <-> HCO3- [extracellular] + prostaglandin F2beta [cytosol] + S-glutathionyl-2-4-dinitrobenzene [extracellular]
   Genes: SLCO1B1
   Evidence: PMID 14579113, 11076396
   MetaNetX MNXR106194

415. HMR_6204
   HCO3- [cytosol] + prostaglandin F2beta [extracellular] + S-glutathionyl-ethacrynic acid [cytosol] <-> HCO3- [extracellular] + prostaglandin F2beta [cytosol] + S-glutathionyl-ethacrynic acid [extracellular]
   Genes: SLCO1B1
   Evidence: PMID 14579113, 11076396
   MetaNetX MNXR106195

416. HMR_6206
   HCO3- [cytosol] + prostaglandin G2 [extracellular] + S-glutathionyl-2-4-dinitrobenzene [cytosol] <-> HCO3- [extracellular] + prostaglandin G2 [cytosol] + S-glutathionyl-2-4-dinitrobenzene [extracellular]
   Genes: SLCO1B1
   Evidence: PMID 14579113, 11076396
   MetaNetX MNXR106197

417. HMR_6207
   HCO3- [cytosol] + prostaglandin G2 [extracellular] + S-glutathionyl-ethacrynic acid [cytosol] <-> HCO3- [extracellular] + prostaglandin G2 [cytosol] + S-glutathionyl-ethacrynic acid [extracellular]
   Genes: SLCO1B1
   Evidence: PMID 14579113, 11076396
   MetaNetX MNXR106198

418. HMR_6209
   HCO3- [cytosol] + prostaglandin H2 [extracellular] + S-glutathionyl-2-4-dinitrobenzene [cytosol] <-> HCO3- [extracellular] + prostaglandin H2 [cytosol] + S-glutathionyl-2-4-dinitrobenzene [extracellular]
   Genes: SLCO1B1
   Evidence: PMID 14579113, 11076396
   MetaNetX MNXR106200

419. HMR_6210
   HCO3- [cytosol] + prostaglandin H2 [extracellular] + S-glutathionyl-ethacrynic acid [cytosol] <-> HCO3- [extracellular] + prostaglandin H2 [cytosol] + S-glutathionyl-ethacrynic acid [extracellular]
   Genes: SLCO1B1
   Evidence: PMID 14579113, 11076396
   MetaNetX MNXR106201

420. HMR_6212
   HCO3- [cytosol] + prostaglandin I2 [extracellular] + S-glutathionyl-2-4-dinitrobenzene [cytosol] <-> HCO3- [extracellular] + prostaglandin I2 [cytosol] + S-glutathionyl-2-4-dinitrobenzene [extracellular]
   Genes: SLCO1B1
   Evidence: PMID 14579113, 11076396
   MetaNetX MNXR106203

421. HMR_6213
   HCO3- [cytosol] + prostaglandin I2 [extracellular] + S-glutathionyl-ethacrynic acid [cytosol] <-> HCO3- [extracellular] + prostaglandin I2 [cytosol] + S-glutathionyl-ethacrynic acid [extracellular]
   Genes: SLCO1B1
   Evidence: PMID 14579113, 11076396
   MetaNetX MNXR106204

422. Transport of Phosphoenolpyruvate, EC 1.5.1.2
   HCO3- [extracellular] + PEP [cytosol] <-> HCO3- [cytosol] + PEP [extracellular]

423. HMR_1878
   HCO3- [cytosol] + taurocholate [extracellular] -> HCO3- [extracellular] + taurocholate [cytosol]
   Genes: SLCO1A2 or SLCO4A1 or SLCO1B3 or SLCO1B1
   MetaNetX MNXR104742

424. Folate Transport by OATP
   folate [extracellular] + HCO3- [cytosol] <-> folate [cytosol] + HCO3- [extracellular]
   Genes: SLCO1A2 or SLCO1B1

425. Folate Transport by Oats
   folate [extracellular] + sulfate [cytosol] <-> folate [cytosol] + sulfate [extracellular]
   Genes: SLC22A7 or SLC22A8 or SLC22A11

426. HMR_4946
   2 HCO3- [cytosol] + sulfate [extracellular] -> 2 HCO3- [extracellular] + sulfate [cytosol]
   Genes: SLC26A3 or SLC26A8 or SLC26A1 or SLC26A7 or SLC26A2 or SLC26A9 or SLC26A11
   Evidence: PMID 12759755
   MetaNetX MNXR104463

427. Transport of Deoxycholate, Antiport with Bicarbonate
   3alpha,12alpha-dihydroxy-5beta-cholanate [cytosol] + HCO3- [extracellular] <-> HCO3- [cytosol] + 3alpha,12alpha-dihydroxy-5beta-cholanate [extracellular]
   Evidence: PMID 9334206

428. HMR_5432
   HCO3- [cytosol] + Na+ [cytosol] -> HCO3- [extracellular] + Na+ [extracellular]
   Genes: SLC4A7
   MetaNetX MNXR100485

429. Transport of Taurodeoxycholate, Antiport with Bicarbonate
   HCO3- [extracellular] + taurodeoxycholate [cytosol] <-> HCO3- [cytosol] + taurodeoxycholate [extracellular]
   Evidence: PMID 9334206

430. HMR_5448
   HCO3- [cytosol] + 2 Na+ [cytosol] -> HCO3- [extracellular] + 2 Na+ [extracellular]
   Genes: SLC4A4 or SLC4A5
   Evidence: PMID 14722772
   MetaNetX MNXR100573

431. Transport of 5Beta-Cholestane-3Alpha, 7Alpha, 12Alpha, 24S, 25-Pentol, Atiport with Bicarbonate
   HCO3- [extracellular] + 5beta-cholestane-3alpha,7alpha,12alpha,24s,25-pentol [cytosol] <-> HCO3- [cytosol] + 5beta-cholestane-3alpha,7alpha,12alpha,24s,25-pentol [extracellular]
   Evidence: PMID 9334206

432. HMR_6096
   HCO3- [cytosol] + thyroxine [extracellular] -> HCO3- [extracellular] + thyroxine [cytosol]
   Genes: SLCO1A2 or SLCO4A1 or SLCO1B1 or SLCO1C1
   MetaNetX MNXR104855

433. Malonate Transport, Antiport with Bicarbonate
   HCO3- [extracellular] + malonate [cytosol] <-> HCO3- [cytosol] + malonate [extracellular]
   Evidence: PMID 3627105

434. HMR_6098
   HCO3- [cytosol] + triiodothyronine [extracellular] -> HCO3- [extracellular] + triiodothyronine [cytosol]
   Genes: SLCO1A2 or SLCO4A1 or SLCO1B3 or SLCO1B1 or SLCO1C1
   MetaNetX MNXR104938

435. 12-Dehydrocholic acid transport via bicarbonate countertransport
   HCO3- [cytosol] + 12-Dehydrocholic acid; 12-Oxodeoxycholic acid; 12oxo-3alpha,7alpha-Dihydroxy-5beta-cholan-24-oic acid [extracellular] <-> HCO3- [extracellular] + 12-Dehydrocholic acid; 12-Oxodeoxycholic acid; 12oxo-3alpha,7alpha-Dihydroxy-5beta-cholan-24-oic acid [cytosol]
   Genes: SLCO1B3 or SLCO1B1 or SLC51A or SLC51B
   Evidence: PMID 25210150, 26579438

436. 12-Dehydrocholic acid ABC bile acid transporter
   ATP [cytosol] + H2O [cytosol] + 12-Dehydrocholic acid; 12-Oxodeoxycholic acid; 12oxo-3alpha,7alpha-Dihydroxy-5beta-cholan-24-oic acid [cytosol] -> ADP [cytosol] + H+ [cytosol] + Pi [cytosol] + 12-Dehydrocholic acid; 12-Oxodeoxycholic acid; 12oxo-3alpha,7alpha-Dihydroxy-5beta-cholan-24-oic acid [extracellular]
   Genes: ABCC2 or ABCB11 or ABCC3 or ABCC4
   Evidence: PMID 25210150, 26579438, 23506869

437. 12-Dehydrocholic acid transport via sodium cotransport
   2 Na+ [extracellular] + 12-Dehydrocholic acid; 12-Oxodeoxycholic acid; 12oxo-3alpha,7alpha-Dihydroxy-5beta-cholan-24-oic acid [extracellular] -> 2 Na+ [cytosol] + 12-Dehydrocholic acid; 12-Oxodeoxycholic acid; 12oxo-3alpha,7alpha-Dihydroxy-5beta-cholan-24-oic acid [cytosol]
   Genes: SLC10A1 or SLC10A2
   Evidence: PMID 25210150, 26579438

438. 3-Dehydrochenodeoxycholic acid transport via bicarbonate countertransport
   HCO3- [cytosol] + 3-Dehydrochenodeoxychollyc acid; 7oxo-3alpha-hydroxy-5beta-cholan-24-oic acid [extracellular] <-> HCO3- [extracellular] + 3-Dehydrochenodeoxychollyc acid; 7oxo-3alpha-hydroxy-5beta-cholan-24-oic acid [cytosol]
   Genes: SLCO1B3 or SLCO1B1 or SLC51A or SLC51B
   Evidence: PMID 25210150, 26579438

439. 3-Dehydrochenodeoxycholic acid ABC bile acid transporter
   ATP [cytosol] + H2O [cytosol] + 3-Dehydrochenodeoxychollyc acid; 7oxo-3alpha-hydroxy-5beta-cholan-24-oic acid [cytosol] -> ADP [cytosol] + H+ [cytosol] + Pi [cytosol] + 3-Dehydrochenodeoxychollyc acid; 7oxo-3alpha-hydroxy-5beta-cholan-24-oic acid [extracellular]
   Genes: ABCC2 or ABCB11 or ABCC3 or ABCC4
   Evidence: PMID 25210150, 26579438, 23506869

440. 3-Dehydrochenodeoxycholic acid transport via sodium cotransport
   2 Na+ [extracellular] + 3-Dehydrochenodeoxychollyc acid; 7oxo-3alpha-hydroxy-5beta-cholan-24-oic acid [extracellular] -> 2 Na+ [cytosol] + 3-Dehydrochenodeoxychollyc acid; 7oxo-3alpha-hydroxy-5beta-cholan-24-oic acid [cytosol]
   Genes: SLC10A1 or SLC10A2
   Evidence: PMID 25210150, 26579438

441. 3-Dehydrocholic acid  transport via bicarbonate countertransport
   HCO3- [cytosol] + 3-Dehydrocholic acid; 3oxo-7alpha,12alpha-Dihydroxy-5beta-cholan-24-oic acid [extracellular] <-> HCO3- [extracellular] + 3-Dehydrocholic acid; 3oxo-7alpha,12alpha-Dihydroxy-5beta-cholan-24-oic acid [cytosol]
   Genes: SLCO1B3 or SLCO1B1 or SLC51A or SLC51B
   Evidence: PMID 25210150, 26579438

442. 3-Dehydrocholic acid  ABC bile acid transporter
   ATP [cytosol] + H2O [cytosol] + 3-Dehydrocholic acid; 3oxo-7alpha,12alpha-Dihydroxy-5beta-cholan-24-oic acid [cytosol] -> ADP [cytosol] + H+ [cytosol] + Pi [cytosol] + 3-Dehydrocholic acid; 3oxo-7alpha,12alpha-Dihydroxy-5beta-cholan-24-oic acid [extracellular]
   Genes: ABCC2 or ABCB11 or ABCC3 or ABCC4
   Evidence: PMID 25210150, 26579438, 23506869

443. 3-Dehydrocholic acid  transport via sodium cotransport
   2 Na+ [extracellular] + 3-Dehydrocholic acid; 3oxo-7alpha,12alpha-Dihydroxy-5beta-cholan-24-oic acid [extracellular] -> 2 Na+ [cytosol] + 3-Dehydrocholic acid; 3oxo-7alpha,12alpha-Dihydroxy-5beta-cholan-24-oic acid [cytosol]
   Genes: SLC10A1 or SLC10A2
   Evidence: PMID 25210150, 26579438

444. 3-dehydro-deoxycholic acid transport via bicarbonate countertransport
   HCO3- [cytosol] + 3-dehydro-Deoxycholate [extracellular] <-> HCO3- [extracellular] + 3-dehydro-Deoxycholate [cytosol]
   Genes: SLCO1B3 or SLCO1B1 or SLC51A or SLC51B
   Evidence: PMID 25210150, 26579438

445. 3-dehydro-deoxycholic acid ABC bile acid transporter
   ATP [cytosol] + H2O [cytosol] + 3-dehydro-Deoxycholate [cytosol] -> ADP [cytosol] + H+ [cytosol] + Pi [cytosol] + 3-dehydro-Deoxycholate [extracellular]
   Genes: ABCC2 or ABCB11 or ABCC3
   Evidence: PMID 25210150, 26579438

446. 3-dehydro-deoxycholic acid transport via sodium cotransport
   2 Na+ [extracellular] + 3-dehydro-Deoxycholate [extracellular] -> 2 Na+ [cytosol] + 3-dehydro-Deoxycholate [cytosol]
   Genes: SLC10A1 or SLC10A2
   Evidence: PMID 25210150, 26579438

447. 3-dehydro-lithocholic acid transport via bicarbonate countertransport
   HCO3- [cytosol] + 3-dehydro-Lithocholate [extracellular] <-> HCO3- [extracellular] + 3-dehydro-Lithocholate [cytosol]
   Genes: SLCO1B3 or SLCO1B1 or SLC51A or SLC51B
   Evidence: PMID 25210150, 26579438

448. 3-dehydro-lithocholic acid ABC bile acid transporter
   ATP [cytosol] + H2O [cytosol] + 3-dehydro-Lithocholate [cytosol] -> ADP [cytosol] + H+ [cytosol] + Pi [cytosol] + 3-dehydro-Lithocholate [extracellular]
   Genes: ABCC2 or ABCB11 or ABCC3
   Evidence: PMID 25210150, 26579438

449. 3-dehydro-lithocholic acid transport via sodium cotransport
   2 Na+ [extracellular] + 3-dehydro-Lithocholate [extracellular] -> 2 Na+ [cytosol] + 3-dehydro-Lithocholate [cytosol]
   Genes: SLC10A1 or SLC10A2
   Evidence: PMID 25210150, 26579438

450. 7-Dehydrochenodeoxycholic acid transport via bicarbonate countertransport
   HCO3- [cytosol] + 7-Dehydrochenodeoxycholic acid; 7oxo-3alpha-hydroxy-5beta-cholan-24-oic acid [extracellular] <-> HCO3- [extracellular] + 7-Dehydrochenodeoxycholic acid; 7oxo-3alpha-hydroxy-5beta-cholan-24-oic acid [cytosol]
   Genes: SLCO1B3 or SLCO1B1 or SLC51A or SLC51B
   Evidence: PMID 25210150, 26579438

451. 7-Dehydrochenodeoxycholic acid ABC bile acid transporter
   ATP [cytosol] + H2O [cytosol] + 7-Dehydrochenodeoxycholic acid; 7oxo-3alpha-hydroxy-5beta-cholan-24-oic acid [cytosol] -> ADP [cytosol] + H+ [cytosol] + Pi [cytosol] + 7-Dehydrochenodeoxycholic acid; 7oxo-3alpha-hydroxy-5beta-cholan-24-oic acid [extracellular]
   Genes: ABCC2 or ABCB11 or ABCC3 or ABCC4
   Evidence: PMID 25210150, 26579438, 23506869

452. 7-Dehydrochenodeoxycholic acid transport via sodium cotransport
   2 Na+ [extracellular] + 7-Dehydrochenodeoxycholic acid; 7oxo-3alpha-hydroxy-5beta-cholan-24-oic acid [extracellular] -> 2 Na+ [cytosol] + 7-Dehydrochenodeoxycholic acid; 7oxo-3alpha-hydroxy-5beta-cholan-24-oic acid [cytosol]
   Genes: SLC10A1 or SLC10A2
   Evidence: PMID 25210150, 26579438